Fatty acid degradation in Shewanella oneidensis (strain MR-1)
Subsystem of Path2Models BMID000000140409, a genome-scale metabolic model of Shewanella oneidensis (strain MR-1). It holds 33 reactions and 28 genes.
The model assigns no subsystems; reactions are grouped by the KEGG pathway of their KEGG reaction, so a group may be only a fragment of its pathway. Arrows are two-way because the pipeline did not curate directions.

1. Palmitoyl-CoA:oxygen 2-oxidoreductase (MNXR54966_i), EC 1.3.3.6, 1.3.8.7, 1.3.8.8, 1.3.8.9, 1.3.99.-, 1.3.99.13, 1.3.99.3
   H(+) + palmitoyl-CoA + FAD ⇌ H(+) + FADH2 + (E)-hexadec-2-enoyl-CoA  (intracellular)
   Genes: SO_2536

2. (S)-3-Hydroxyhexadecanoyl-CoA hydro-lyase (MNXR1871_i), EC 4.2.1.17, 4.2.1.74
   H2O + (E)-hexadec-2-enoyl-CoA ⇌ (S)-3-hydroxypalmitoyl-CoA  (intracellular)
   Genes: SO_0021 or SO_3088

3. (S)-3-Hydroxyhexadecanoyl-CoA:NAD+ oxidoreductase (MNXR2906_i), EC 1.1.1.211, 1.1.1.35
   H(+) + NADH(2-) + 3-oxopalmitoyl-CoA(4-) ⇌ NAD(+) + (S)-3-hydroxypalmitoyl-CoA  (intracellular)
   Genes: SO_0021 or SO_3088

4. (S)-3-Hydroxybutanoyl-CoA:NAD+ oxidoreductase (MNXR2899_i), EC 1.1.1.157, 1.1.1.211, 1.1.1.35
   H(+) + NADH(2-) + acetoacetyl-CoA(4-) ⇌ (S)-3-hydroxybutanoyl-CoA(4-) + NAD(+)  (intracellular)
   Genes: SO_0021 or SO_3088

5. (S)-3-Hydroxybutanoyl-CoA hydro-lyase (MNXR1863_i), EC 4.2.1.-, 4.2.1.116, 4.2.1.17, 4.2.1.55
   H2O + crotonoyl-CoA(4-) ⇌ (S)-3-hydroxybutanoyl-CoA(4-)  (intracellular)
   Genes: SO_0021 or SO_3088

6. (S)-3-Hydroxybutanoyl-CoA 3-epimerase (MNXR6494_i), EC 5.1.2.3
   (R)-3-hydroxybutanoyl-CoA(4-) ⇌ (S)-3-hydroxybutanoyl-CoA(4-)  (intracellular)
   Genes: SO_0021 or SO_3088 or MetaCyc_GK2N_4618_MONOMER or MetaCyc_GK2N_7475_MONOMER

7. (S)-hydroxyhexanoyl-CoA:NAD+ oxidoreductase (MNXR2901_i), EC 1.1.1.211, 1.1.1.35
   H(+) + NADH(2-) + 3-oxohexanoyl-CoA ⇌ (S)-3-hydroxyhexanoyl-CoA + NAD(+)  (intracellular)
   Genes: SO_0021 or SO_3088

8. (S)-Hydroxyhexanoyl-CoA hydro-lyase (MNXR1866_i), EC 4.2.1.-, 4.2.1.17, 4.2.1.74
   H2O + trans-hex-2-enoyl-CoA ⇌ (S)-3-hydroxyhexanoyl-CoA  (intracellular)
   Genes: SO_0021 or SO_3088

9. (S)-hydroxyoctanoyl-CoA:NAD+ oxidoreductase (MNXR2902_i), EC 1.1.1.211, 1.1.1.35
   H(+) + NADH(2-) + 3-oxooctanoyl-CoA ⇌ (S)-3-hydroxyoctanoyl-CoA + NAD(+)  (intracellular)
   Genes: SO_0021 or SO_3088

10. (S)-Hydroxyoctanoyl-CoA hydro-lyase (MNXR1867_i), EC 4.2.1.17, 4.2.1.74
   H2O + trans-oct-2-enoyl-CoA ⇌ (S)-3-hydroxyoctanoyl-CoA  (intracellular)
   Genes: SO_0021 or SO_3088

11. (S)-hydroxydecanoyl-CoA:NAD+ oxidoreductase (MNXR2903_i), EC 1.1.1.211, 1.1.1.35
   H(+) + NADH(2-) + 3-oxodecanoyl-CoA ⇌ (S)-3-hydroxydecanoyl-CoA + NAD(+)  (intracellular)
   Genes: SO_0021 or SO_3088

12. (S)-Hydroxydecanoyl-CoA hydro-lyase (MNXR1868_i), EC 4.2.1.17, 4.2.1.74
   H2O + trans-dec-2-enoyl-CoA ⇌ (S)-3-hydroxydecanoyl-CoA  (intracellular)
   Genes: SO_0021 or SO_3088

13. (S)-3-hydroxydodecanoyl-CoA:NAD+ oxidoreductase (MNXR2904_i), EC 1.1.1.211, 1.1.1.35
   H(+) + NADH(2-) + 3-oxolauroyl-CoA ⇌ (S)-3-hydroxylauroyl-CoA + NAD(+)  (intracellular)
   Genes: SO_0021 or SO_3088

14. (S)-3-Hydroxydodecanoyl-CoA hydro-lyase (MNXR1869_i), EC 4.2.1.17, 4.2.1.74
   H2O + trans-dodec-2-enoyl-CoA(4-) ⇌ (S)-3-hydroxylauroyl-CoA  (intracellular)
   Genes: SO_0021 or SO_3088

15. primary_alcohol:NAD+ oxidoreductase (MNXR5765_i), EC 1.1.1.1, 1.1.1.71
   H(+) + NADH(2-) + aldehyde ⇌ NAD(+) + a primary alcohol  (intracellular)
   Genes: SO_1490 or SO_2054 or SO_2136 or SO_A0161 or SO_A0164 or MetaCyc_GK2N_4989_MONOMER or MetaCyc_GK2N_5213_MONOMER or MetaCyc_GK2N_6008_MONOMER or MetaCyc_GK2N_6510_MONOMER or MetaCyc_GK2N_6588_MONOMER or MetaCyc_GK2N_6871_MONOMER or MetaCyc_GK2N_6892_MONOMER or MetaCyc_GK2N_8768_MONOMER

16. (S)-3-Hydroxytetradecanoyl-CoA:NAD+ oxidoreductase (MNXR2905_i), EC 1.1.1.211, 1.1.1.35
   H(+) + NADH(2-) + 3-oxotetradecanoyl-CoA ⇌ (S)-3-hydroxytetradecanoyl-CoA + NAD(+)  (intracellular)
   Genes: SO_0021 or SO_3088

17. (S)-3-Hydroxytetradecanoyl-CoA hydro-lyase (MNXR1870_i), EC 4.2.1.17, 4.2.1.74
   H2O + trans-tetradec-2-enoyl-CoA ⇌ (S)-3-hydroxytetradecanoyl-CoA  (intracellular)
   Genes: SO_0021 or SO_3088

18. Aldehyde:NAD+ oxidoreductase (MNXR5569_i), EC 1.2.1.3, 1.2.1.5
   H2O + aldehyde + NAD(+) ⇌ 2 H(+) + NADH(2-) + fatty acid anion  (intracellular)
   Genes: SO_4480 or MetaCyc_GK2N_7884_MONOMER or MetaCyc_GK2N_8779_MONOMER

19. Decanoyl-CoA:(acceptor) 2,3-oxidoreductase (MNXR54963_i), EC 1.3.3.6, 1.3.8.7, 1.3.8.8, 1.3.99.-, 1.3.99.13, 1.3.99.3
   H(+) + FADH2 + trans-dec-2-enoyl-CoA ⇌ H(+) + decanoyl-CoA + FAD  (intracellular)
   Genes: SO_2536

20. Decanoyl-CoA:acetyl-CoA C-acyltransferase (MNXR346_i), EC 2.3.1.155, 2.3.1.16, 2.3.1.9
   CoA + 3-oxolauroyl-CoA ⇌ acetyl-CoA(4-) + decanoyl-CoA  (intracellular)
   Genes: SO_0020 or SO_3089

21. butanoyl-CoA:acetyl-CoA C-butanoyltransferase (MNXR343_i), EC 2.3.1.155, 2.3.1.16, 2.3.1.9
   CoA + 3-oxohexanoyl-CoA ⇌ acetyl-CoA(4-) + butanoyl-CoA  (intracellular)
   Genes: SO_1677 or SO_0020 or SO_3089

22. Hexanoyl-CoA:acetyl-CoA C-acyltransferase (MNXR344_i), EC 2.3.1.155, 2.3.1.16, 2.3.1.9
   CoA + 3-oxooctanoyl-CoA ⇌ acetyl-CoA(4-) + hexanoyl-CoA  (intracellular)
   Genes: SO_0020 or SO_3089

23. Octanoyl-CoA:acetyl-CoA C-acyltransferase (MNXR345_i), EC 2.3.1.155, 2.3.1.16, 2.3.1.9
   CoA + 3-oxodecanoyl-CoA ⇌ acetyl-CoA(4-) + octanoyl-CoA(4-)  (intracellular)
   Genes: SO_0020 or SO_3089

24. Lauroyl-CoA:acetyl-CoA C-acyltransferase (MNXR347_i), EC 2.3.1.155, 2.3.1.16, 2.3.1.9
   CoA + 3-oxotetradecanoyl-CoA ⇌ acetyl-CoA(4-) + lauroyl-CoA(4-)  (intracellular)
   Genes: SO_0020 or SO_3089

25. myristoyl-CoA:acetylCoA C-myristoyltransferase (MNXR348_i), EC 2.3.1.155, 2.3.1.16, 2.3.1.9
   CoA + 3-oxopalmitoyl-CoA(4-) ⇌ acetyl-CoA(4-) + myristoyl-CoA(4-)  (intracellular)
   Genes: SO_0020 or SO_3089

26. Acetyl-CoA:acetyl-CoA C-acetyltransferase (MNXR341_i), EC 2.3.1.16, 2.3.1.9
   CoA + acetoacetyl-CoA(4-) ⇌ 2 acetyl-CoA(4-)  (intracellular)
   Genes: SO_1677

27. Tetradecanoyl-CoA:(acceptor) 2,3-oxidoreductase (MNXR54965_i), EC 1.3.3.6, 1.3.8.7, 1.3.8.8, 1.3.8.9, 1.3.99.-, 1.3.99.13, 1.3.99.3
   H(+) + myristoyl-CoA(4-) + FAD ⇌ H(+) + FADH2 + trans-tetradec-2-enoyl-CoA  (intracellular)
   Genes: SO_2536

28. Lauroyl-CoA:(acceptor) 2,3-oxidoreductase (MNXR54964_i), EC 1.3.3.6, 1.3.8.7, 1.3.8.8, 1.3.99.-, 1.3.99.13, 1.3.99.3
   H(+) + lauroyl-CoA(4-) + FAD ⇌ H(+) + FADH2 + trans-dodec-2-enoyl-CoA(4-)  (intracellular)
   Genes: SO_2536

29. Octanoyl-CoA:oxygen 2-oxidoreductase (MNXR54962_i), EC 1.3.3.6, 1.3.8.7, 1.3.8.8, 1.3.99.-, 1.3.99.13, 1.3.99.3
   H(+) + octanoyl-CoA(4-) + FAD ⇌ H(+) + FADH2 + trans-oct-2-enoyl-CoA  (intracellular)
   Genes: SO_2536

30. Hexanoyl-CoA:(acceptor) 2,3-oxidoreductase (MNXR54961_i), EC 1.3.3.6, 1.3.8.1, 1.3.8.7, 1.3.8.8, 1.3.99.-, 1.3.99.13, 1.3.99.2, 1.3.99.3
   H(+) + FADH2 + trans-hex-2-enoyl-CoA ⇌ H(+) + hexanoyl-CoA + FAD  (intracellular)
   Genes: SO_2536

31. Butanoyl-CoA:oxygen 2-oxidoreductase (MNXR54960_i), EC 1.3.3.6, 1.3.8.1, 1.3.8.7, 1.3.99.-, 1.3.99.2, 1.3.99.3
   H(+) + crotonoyl-CoA(4-) + FADH2 ⇌ H(+) + butanoyl-CoA + FAD  (intracellular)
   Genes: SO_2536

32. cis,cis-3,6-Dodecadienoyl-CoA delta3-cis-delta2-trans-isomerase (MNXR41664_i), EC 5.3.3.8
   trans,cis-Lauro-2,6-dienoyl-CoA ⇌ cis,cis-3,6-Dodecadienoyl-CoA  (intracellular)
   Genes: SO_0021 or SO_3088

33. Palmitate:CoA ligase (AMP-forming) (MNXR2003_i), EC 6.2.1.12, 6.2.1.3
   diphosphate(3-) + AMP + palmitoyl-CoA ⇌ palmitate + CoA + ATP  (intracellular)
   Genes: SO_0075 or SO_2581 or SO_3664 or MetaCyc_GK2N_8034_MONOMER

Genes: SO_2536, SO_0021, SO_3088, MetaCyc_GK2N_4618_MONOMER, MetaCyc_GK2N_7475_MONOMER, SO_1677, SO_0020, SO_3089, SO_1490, SO_2054, SO_2136, SO_A0161, SO_A0164, MetaCyc_GK2N_4989_MONOMER, MetaCyc_GK2N_5213_MONOMER, MetaCyc_GK2N_6008_MONOMER, MetaCyc_GK2N_6510_MONOMER, MetaCyc_GK2N_6588_MONOMER, MetaCyc_GK2N_6871_MONOMER, MetaCyc_GK2N_6892_MONOMER, MetaCyc_GK2N_8768_MONOMER, SO_4480, MetaCyc_GK2N_7884_MONOMER, MetaCyc_GK2N_8779_MONOMER, SO_0075, SO_2581, SO_3664, MetaCyc_GK2N_8034_MONOMER